A KEGG organism pathway
Organism: Mycobacterium tuberculosis variant bovis BCG Pasteur 1173P2 (Prokaryotes > Bacteria > Actinomycetota > Mycobacterium)
Derived from the reference map by orthology, which does not show that the pathway is active here.

[Reaction sequence 1 (genes listed for only part of it)]
1) D-Glucose 1-phosphate => UDP-glucose. UTP + D-Glucose 1-phosphate <=> Diphosphate + UDP-glucose (R00289, EC 2.7.7.9). Catalysed by UTP--glucose-1-phosphate uridylyltransferase: galU (BCG_1048).
2) UDP-glucose => Amylose. UDP-glucose + Amylose <=> UDP + Amylose (R00292, EC 2.4.1.11). Catalysed by glycogen synthase: BCG_3055.
3) From the substrate of step 1: D-Glucose 1-phosphate => ADP-glucose. ATP + D-Glucose 1-phosphate <=> Diphosphate + ADP-glucose (R00948, EC 2.7.7.27). Catalysed by glucose-1-phosphate adenylyltransferase: glgC (BCG_1273).
4) ADP-glucose => Amylose. Reaction R02421. No gene is listed for this step.
5) Amylose <=> Starch (R02110, EC 2.4.1.18). Catalysed by 1,4-alpha-glucan branching enzyme: glgB (BCG_1388c); 1,4-alpha-glucan branching enzyme: BCG_3054.

[Reaction sequence 2 (genes listed for only part of it)]
1) D-Glucose 1-phosphate => ADP-glucose. Reaction R00948 (glgC), as in step 3 of reaction sequence 1.
2) ADP-glucose => Amylose. Reaction R02421. No gene is listed for this step.
3) Amylose => Starch. Reaction R02110 (glgB, BCG_3054), as in step 5 of reaction sequence 1.
4) Starch => Maltodextrin. Starch + n H2O <=> (n+1) Maltodextrin (R11261, EC 3.2.1.68). Catalysed by isoamylase: treX (BCG_1617c).
5) Maltodextrin <=> 1-alpha-D-[(1->4)-alpha-D-Glucosyl](n-1)-alpha-D-glucopyranoside (R01824, EC 5.4.99.15). Catalysed by (1->4)-alpha-D-glucan 1-alpha-D-glucosylmutase: treY (BCG_1616c).
6) 1-alpha-D-[(1->4)-alpha-D-Glucosyl](n-1)-alpha-D-glucopyranoside => alpha,alpha-Trehalose. 1-alpha-D-[(1->4)-alpha-D-Glucosyl](n-1)-alpha-D-glucopyranoside + H2O <=> alpha,alpha-Trehalose + Maltodextrin (R11256, EC 3.2.1.141). Catalysed by maltooligosyltrehalose trehalohydrolase: treZa (BCG_1615c).

[Reaction sequence 3]
1) Starch => D-Glucose 1-phosphate. Starch + Orthophosphate <=> Amylose + D-Glucose 1-phosphate (R02111, EC 2.4.1.1). Catalysed by glycogen phosphorylase: glgP (BCG_1390); 4-alpha-glucanotransferase: malQ (BCG_1814c).
2) D-Glucose 1-phosphate <=> D-Glucose 6-phosphate (R08639, EC 5.4.2.2). Catalysed by phosphoglucomutase: pgmA (BCG_3093c).

[Further reactions]
- D-Glucose => D-Glucose 6-phosphate. ATP + D-Glucose <=> ADP + D-Glucose 6-phosphate (R00299, EC 2.7.1.2). Catalysed by glucokinase: BCG_0699.
- alpha,alpha-Trehalose => D-Glucose. alpha,alpha-Trehalose + H2O <=> 2 D-Glucose (R00010, EC 3.2.1.28). Catalysed by alpha,alpha-trehalase: BCG_2418.
- D-Glucose 6-phosphate <=> D-Fructose 6-phosphate (R00771, EC 5.3.1.9). Catalysed by glucose-6-phosphate isomerase: pgi (BCG_1000c).
- UDP-glucose + D-Glucose 6-phosphate => alpha,alpha'-Trehalose 6-phosphate. UDP-glucose + alpha-D-Glucose 6-phosphate <=> UDP + alpha,alpha'-Trehalose 6-phosphate (R02737, EC 2.4.1.15). Catalysed by trehalose 6-phosphate synthase: otsA (BCG_3554).
- alpha,alpha'-Trehalose 6-phosphate => alpha,alpha-Trehalose. alpha,alpha'-Trehalose 6-phosphate + H2O <=> alpha,alpha-Trehalose + Orthophosphate (R02778, EC 3.1.3.12). Catalysed by trehalose 6-phosphate phosphatase: otsB2 (BCG_3444).
- D-Glucose 1-phosphate + ADP-glucose => alpha-Maltose 1-phosphate. ADP-glucose + D-Glucose 1-phosphate <=> ADP + alpha-Maltose 1-phosphate (R11530, EC 2.4.1.342). Catalysed by alpha-maltose-1-phosphate synthase: BCG_1272c.
- alpha-Maltose 1-phosphate => Amylose. alpha-Maltose 1-phosphate + Amylose(n) <=> Orthophosphate + Amylose(n+2) (R09994, EC 2.4.99.16). Catalysed by starch synthase (maltosyl-transferring): glgE (BCG_1389c).
- Cellobiose => D-Glucose. Cellobiose + H2O <=> 2 D-Glucose (R00306, EC 3.2.1.21). Catalysed by beta-glucosidase: bglS (BCG_0223).
- Cellulose => Cellodextrin. Cellulose + H2O <=> Cellulose + Cellodextrin (R11307, EC 3.2.1.4). Catalysed by endoglucanase: celA1 (BCG_0093), celA2a (BCG_1149), celA2b (BCG_1150).
- Cellodextrin => Cellobiose + D-Glucose. Cellodextrin + (n-2) H2O <=> (n-2) D-Glucose + Cellobiose (R02887, EC 3.2.1.21). Catalysed by beta-glucosidase: bglS.
- Cellodextrin <=> Cellobiose (R11308, EC 3.2.1.4). Catalysed by endoglucanase: celA1, celA2a, celA2b.
- Starch <=> Dextrin + Maltose (R02112, EC 3.2.1.1). Catalysed by maltose alpha-D-glucosyltransferase / alpha-amylase: treS (BCG_0160).
- Maltose => D-Glucose. Maltose + H2O <=> 2 D-Glucose (R00028, EC 3.2.1.20). Catalysed by alpha-glucosidase: aglA (BCG_2491).
- Maltose <=> alpha,alpha-Trehalose (R01557, EC 5.4.99.16). Catalysed by maltose alpha-D-glucosyltransferase / alpha-amylase: treS.
- Maltose => D-Glucose + Amylose. Amylose + n D-Glucose <=> n Maltose (R05196, EC 2.4.1.25). Catalysed by 4-alpha-glucanotransferase: malQ.
- Maltose => alpha-Maltose 1-phosphate. ATP + Maltose <=> ADP + alpha-Maltose 1-phosphate (R09945, EC 2.7.1.175). Catalysed by maltokinase: BCG_0161.
- Maltodextrin => Maltose. Maltodextrin + H2O <=> Maltose (R11262, EC 3.2.1.1). Catalysed by maltose alpha-D-glucosyltransferase / alpha-amylase: treS.
- Sucrose => D-Glucose + D-Fructose. Sucrose + H2O <=> D-Fructose + D-Glucose (R00801, EC 3.2.1.20). Catalysed by alpha-glucosidase: aglA.
- beta-D-Glucoside => D-Glucose. beta-D-Glucoside + H2O <=> D-Glucose + ROH (R03527, EC 3.2.1.21). Catalysed by beta-glucosidase: bglS.

[Compounds on the reference map, across all species]
UDP-glucose; D-Glucose; D-Fructose 6-phosphate; Sucrose; D-Glucose 6-phosphate; D-Fructose; D-Glucose 1-phosphate; Cellobiose; Maltose; Isomaltose; Starch; Dextran; GDP-glucose; ADP-glucose; CDP-glucose; beta-D-Glucose 1-phosphate; alpha,alpha'-Trehalose 6-phosphate; Amylose; Dextrin; Cellulose; beta-D-Glucoside; 1,3-beta-D-Glucan; Cyclomaltodextrin; alpha,alpha-Trehalose; alpha-D-Glucose 1,6-bisphosphate; Levanbiose; Cellodextrin; Maltodextrin; Sucrose 6'-phosphate; Maltose 6'-phosphate; (2,1-beta-D-Fructosyl)n; 6-Phospho-beta-D-glucosyl-(1,4)-D-glucose; 3-Ketosucrose; Levan; 1-alpha-D-[(1->4)-alpha-D-Glucosyl](n-1)-alpha-D-glucopyranoside; Sucrose 6-phosphate; alpha-Maltose 1-phosphate

Name of this pathway: Starch and sucrose metabolism - Mycobacterium tuberculosis variant bovis BCG Pasteur 1173P2
KEGG pathway mbb00500
Class: Metabolism > Carbohydrate metabolism

[Modules complete in this genome]
- Glycogen biosynthesis, glucose-1P => glycogen/starch (M00854)

[Related pathways]
- Glycolysis / Gluconeogenesis; Mycolic acid biosynthesis; Amino sugar and nucleotide sugar metabolism
